One subsystem of iCN718 strain model 509170.6, a genome-scale metabolic model of Acinetobacter baumannii strain 509170.6: 16 reactions and 25 genes.

1. Phosphoglucomutase, EC 5.4.2.2, 5.4.2.5, 5.4.2.8
   D-Glucose 1-phosphate <-> D-Glucose 6-phosphate  (cytosol)
   Genes: ABAYE2928 or ABAYE3800

2. Glucose 6 phosphate isomerase, EC 5.1.3.15, 5.3.1.9
   D-Glucose 6-phosphate <-> Beta D glucose 6 phosphate C6H11O9P  (cytosol)
   Genes: ABAYE3801

3. Glucose 6 phosphate isomerase, EC 5.3.1.9
   Beta D glucose 6 phosphate C6H11O9P <-> D-Fructose 6-phosphate  (cytosol)
   Genes: ABAYE3801

4. Glucose-6-phosphate isomerase, EC 5.3.1.9
   D-Glucose 6-phosphate <-> D-Fructose 6-phosphate  (cytosol)
   Genes: ABAYE3801

5. Fructose-bisphosphatase, EC 3.1.3.11
   D-Fructose 1,6-bisphosphate + H2O -> D-Fructose 6-phosphate + Phosphate  (cytosol)
   Genes: ABAYE0899

6. Fructose-bisphosphate aldolase, EC 4.1.2.13
   D-Fructose 1,6-bisphosphate <-> Dihydroxyacetone phosphate + Glyceraldehyde 3-phosphate  (cytosol)
   Genes: ABAYE2088

7. Triose-phosphate isomerase, EC 5.3.1.1
   Dihydroxyacetone phosphate <-> Glyceraldehyde 3-phosphate  (cytosol)
   Genes: ABAYE3443

8. Glyceraldehyde-3-phosphate dehydrogenase, EC 1.2.1.12, 1.2.1.59
   Glyceraldehyde 3-phosphate + NAD+ + Phosphate <-> 3-Phospho-D-glyceroyl phosphate + H+ + NADH  (cytosol)
   Genes: ABAYE0958

9. Phosphoglycerate kinase, EC 2.7.2.3
   3-Phospho-D-glycerate + ATP C10H12N5O13P3 <-> 3-Phospho-D-glyceroyl phosphate + ADP C10H12N5O10P2  (cytosol)
   Genes: ABAYE2090

10. Phosphoglycerate mutase, EC 5.4.2.1, 5.4.2.11, 5.4.2.12
   D-Glycerate 2-phosphate <-> 3-Phospho-D-glycerate  (cytosol)
   Genes: ABAYE3537

11. Enolase, EC 4.2.1.11
   D-Glycerate 2-phosphate <-> H2O + Phosphoenolpyruvate  (cytosol)
   Genes: ABAYE1669

12. Alcohol dehydrogenase (ethanol), EC 1.1.1.1, 1.1.1.71
   Ethanol + NAD+ <-> Acetaldehyde + H+ + NADH  (cytosol)
   Genes: ABAYE0763 or ABAYE1463 or ABAYE1522 or p2ABAYE0004 or p3ABAYE0020 or p3ABAYE0024

13. Aldehyde dehydrogenase (acetaldehyde, NAD), EC 1.2.1.3, 1.2.1.5
   Acetaldehyde + H2O + NAD+ -> Acetate + 2 H+ + NADH  (cytosol)
   Genes: ABAYE1028 or ABAYE1460

14. Acetyl-CoA synthetase, EC 6.2.1.1
   Acetate + ATP C10H12N5O13P3 + CoA <-> Acetyl-CoA + AMP C10H12N5O7P + Diphosphate  (cytosol)
   Genes: ABAYE0179 or ABAYE1413 or ABAYE3766

15. Pyruvate dehydrogenase (dihydrolipoamide) reversible, EC 2.3.1.12, 2.3.1.168
   S-Acetyldihydrolipoamide + CoA <-> Acetyl-CoA + Dihydrolipoamide C8H17NOS2  (cytosol)
   Genes: ABAYE0158

16. Pyruvate dehydrogenase (dihydrolipoamide dehydrogenase) reversible, EC 1.8.1, 1.8.1.4
   Dihydrolipoamide C8H17NOS2 + NAD+ -> H+ + Lipoamide C8H15NOS2 + NADH  (cytosol)
   Genes: ABAYE0505 or ABAYE0782 or ABAYE1945

Subsystem: Glycolysis/ Gluconeogenesis